Gut microbiome atlas model msp_0059: Transport
Organism: Barnesiella intestinihominis (metagenomic species pangenome msp_0059)
162 reactions.
The model file names no subsystems; reactions are grouped by the subsystem or pathway that their identifiers have in BiGG, VMH, KEGG or MetaCyc, so a group may be only a fragment of its pathway.

- Cl- [boundary] <=> Cl- [cytosol]. t_Cl, no gene assigned.
- Sulfate [boundary] <=> Sulfate [cytosol]. t_Sulfate, no gene assigned.
- Cu2+ [boundary] <=> Cu2+ [cytosol]. t_Cu2+, no gene assigned.
- Mg [boundary] <=> Mg [cytosol]. t_Mg, no gene assigned.
- Ca2+ [boundary] <=> Ca2+ [cytosol]. t_Ca2+, no gene assigned.
- NH3 [boundary] <=> NH3 [cytosol]. t_NH3, no gene assigned.
- H2O [boundary] <=> H2O [cytosol]. t_H2O, no gene assigned.
- Biomass [boundary] <=> Biomass [cytosol]. t_Biomass, no gene assigned.
- Butyrate [boundary] <=> Butyrate [cytosol]. t_Butyrate, no gene assigned.
- D-Lactate [boundary] <=> D-Lactate [cytosol]. t_D-Lactate, no gene assigned.
- Ethanol [boundary] <=> Ethanol [cytosol]. t_Ethanol, no gene assigned.
- Formate [boundary] <=> Formate [cytosol]. t_Formate, no gene assigned.
- H2 [boundary] <=> H2 [cytosol]. t_H2, no gene assigned.
- Nitrite [boundary] <=> Nitrite [cytosol]. t_Nitrite, no gene assigned.
- Phosphate [boundary] <=> Phosphate [cytosol]. t_Phosphate, no gene assigned.
- Propionate [boundary] <=> Propionate [cytosol]. t_Propionate, no gene assigned.
- O2 [boundary] <=> O2 [cytosol]. t_O2, no gene assigned.
- D-Glucose [boundary] <=> D-Glucose [cytosol]. t_D-Glucose, no gene assigned.
- CO2 [boundary] <=> CO2 [cytosol]. t_CO2, no gene assigned.
- Acetate [boundary] <=> Acetate [cytosol]. t_Acetate, no gene assigned.
- Succinate [boundary] <=> Succinate [cytosol]. t_Succinate, no gene assigned.
- (S,S)-2,3-Butanediol [boundary] <=> (S,S)-2,3-Butanediol [cytosol]. t_(S,S)-2,3-Butanediol, no gene assigned.
- H2S [boundary] <=> H2S [cytosol]. t_H2S, no gene assigned.
- Fe2+ [boundary] <=> Fe2+ [cytosol]. t_Fe2, no gene assigned.
- fe3 [boundary] <=> fe3 [cytosol]. t_fe3, no gene assigned.
- Acetaldehyde [boundary] <=> Acetaldehyde [cytosol]. t_Acetaldehyde, no gene assigned.
- Adenosine [boundary] <=> Adenosine [cytosol]. t_Adenosine, no gene assigned.
- AMP [boundary] <=> AMP [cytosol]. t_AMP, no gene assigned.
- Amylotriose [boundary] <=> Amylotriose [cytosol]. t_Amylotriose, no gene assigned.
- BIOT [boundary] <=> BIOT [cytosol]. t_BIOT, no gene assigned.
- Choline [boundary] <=> Choline [cytosol]. t_Choline, no gene assigned.
- Cytidine [boundary] <=> Cytidine [cytosol]. t_Cytidine, no gene assigned.
- Cytosine [boundary] <=> Cytosine [cytosol]. t_Cytosine, no gene assigned.
- D-Alanine [boundary] <=> D-Alanine [cytosol]. t_DAlanine, no gene assigned.
- Deoxyadenosine [boundary] <=> Deoxyadenosine [cytosol]. t_Deoxyadenosine, no gene assigned.
- Deoxycytidine [boundary] <=> Deoxycytidine [cytosol]. t_Deoxycytidine, no gene assigned.
- Deoxyguanosine [boundary] <=> Deoxyguanosine [cytosol]. t_Deoxyguanosine, no gene assigned.
- Deoxyinosine [boundary] <=> Deoxyinosine [cytosol]. t_Deoxyinosine, no gene assigned.
- Deoxyuridine [boundary] <=> Deoxyuridine [cytosol]. t_Deoxyuridine, no gene assigned.
- D-Ribose [boundary] <=> D-Ribose [cytosol]. t_DRibose, no gene assigned.
- D-Serine [boundary] <=> D-Serine [cytosol]. t_DSerine, no gene assigned.
- GLUM [boundary] <=> GLUM [cytosol]. t_GLUM, no gene assigned.
- Glycerol [boundary] <=> Glycerol [cytosol]. t_Glycerol, no gene assigned.
- GSH [boundary] <=> GSH [cytosol]. t_GSH, no gene assigned.
- Guanine [boundary] <=> Guanine [cytosol]. t_Guanine, no gene assigned.
- H2S2O3 [boundary] <=> H2S2O3 [cytosol]. t_H2S2O3, no gene assigned.
- Heme [boundary] <=> Heme [cytosol]. t_Heme, no gene assigned.
- Homocysteine [boundary] <=> Homocysteine [cytosol]. t_Homocysteine, no gene assigned.
- HYXN [boundary] <=> HYXN [cytosol]. t_HYXN, no gene assigned.
- Inosine [boundary] <=> Inosine [cytosol]. t_Inosine, no gene assigned.
- LACT [boundary] <=> LACT [cytosol]. t_LACT, no gene assigned.
- L-Alanine [boundary] <=> L-Alanine [cytosol]. t_LAlanine, no gene assigned.
- L-Arabinose [boundary] <=> L-Arabinose [cytosol]. t_LArabinose, no gene assigned.
- L-Arginine [boundary] <=> L-Arginine [cytosol]. t_LArginine, no gene assigned.
- L-Asparagine [boundary] <=> L-Asparagine [cytosol]. t_LAsparagine, no gene assigned.
- L-Aspartate [boundary] <=> L-Aspartate [cytosol]. t_LAspartate, no gene assigned.
- L-Cysteine [boundary] <=> L-Cysteine [cytosol]. t_LCysteine, no gene assigned.
- L-Glutamate [boundary] <=> L-Glutamate [cytosol]. t_LGlutamate, no gene assigned.
- L-Glutamine [boundary] <=> L-Glutamine [cytosol]. t_LGlutamine, no gene assigned.
- L-Histidine [boundary] <=> L-Histidine [cytosol]. t_LHistidine, no gene assigned.
- L-Inositol [boundary] <=> L-Inositol [cytosol]. t_LInositol, no gene assigned.
- L-Isoleucine [boundary] <=> L-Isoleucine [cytosol]. t_LIsoleucine, no gene assigned.
- L-Leucine [boundary] <=> L-Leucine [cytosol]. t_LLeucine, no gene assigned.
- L-Lysine [boundary] <=> L-Lysine [cytosol]. t_LLysine, no gene assigned.
- L-Methionine [boundary] <=> L-Methionine [cytosol]. t_LMethionine, no gene assigned.
- L-Phenylalanine [boundary] <=> L-Phenylalanine [cytosol]. t_LPhenylalanine, no gene assigned.
- L-Threonine [boundary] <=> L-Threonine [cytosol]. t_LThreonine, no gene assigned.
- L-Tryptophan [boundary] <=> L-Tryptophan [cytosol]. t_LTryptophan, no gene assigned.
- L-Tyrosine [boundary] <=> L-Tyrosine [cytosol]. t_LTyrosine, no gene assigned.
- L-Valine [boundary] <=> L-Valine [cytosol]. t_LValine, no gene assigned.
- Maltose [boundary] <=> Maltose [cytosol]. t_Maltose, no gene assigned.
- Niacin [boundary] <=> Niacin [cytosol]. t_Niacin, no gene assigned.
- Ornithine [boundary] <=> Ornithine [cytosol]. t_Ornithine, no gene assigned.
- PPi [boundary] <=> PPi [cytosol]. t_PPi, no gene assigned.
- Pyridoxol [boundary] <=> Pyridoxol [cytosol]. t_Pyridoxol, no gene assigned.
- XAN [boundary] <=> XAN [cytosol]. t_XAN, no gene assigned.
- (R)-3-Hydroxybutanoate [boundary] <=> (R)-3-Hydroxybutanoate [cytosol]. t_(R)3Hydroxybutanoate, no gene assigned.
- 5'-Deoxyadenosine [boundary] <=> 5'-Deoxyadenosine [cytosol]. t_5Deoxyadenosine, no gene assigned.
- Acetoacetate [boundary] <=> Acetoacetate [cytosol]. t_Acetoacetate, no gene assigned.
- BET [boundary] <=> BET [cytosol]. t_BET, no gene assigned.
- Calomide [boundary] <=> Calomide [cytosol]. t_Calomide, no gene assigned.
- Carnosine [boundary] <=> Carnosine [cytosol]. t_Carnosine, no gene assigned.
- Cbl [boundary] <=> Cbl [cytosol]. t_Cbl, no gene assigned.
- Citrate [boundary] <=> Citrate [cytosol]. t_Citrate, no gene assigned.
- Cys-Gly [boundary] <=> Cys-Gly [cytosol]. t_CysGly, no gene assigned.
- Glycine [boundary] <=> Glycine [cytosol]. t_Glycine, no gene assigned.
- Glycolaldehyde [boundary] <=> Glycolaldehyde [cytosol]. t_Glycolaldehyde, no gene assigned.
- L-Proline [boundary] <=> L-Proline [cytosol]. t_LProline, no gene assigned.
- Maltohexaose [boundary] <=> Maltohexaose [cytosol]. t_Maltohexaose, no gene assigned.
- Methanol [boundary] <=> Methanol [cytosol]. t_Methanol, no gene assigned.
- N-Acetyl-D-glucosamine [boundary] <=> N-Acetyl-D-glucosamine [cytosol]. t_NAcetylDglucosamine, no gene assigned.
- Putrescine [boundary] <=> Putrescine [cytosol]. t_Putrescine, no gene assigned.
- Pyridoxal [boundary] <=> Pyridoxal [cytosol]. t_Pyridoxal, no gene assigned.
- Riboflavin [boundary] <=> Riboflavin [cytosol]. t_Riboflavin, no gene assigned.
- Sorbitol [boundary] <=> Sorbitol [cytosol]. t_Sorbitol, no gene assigned.
- Spermidine [boundary] <=> Spermidine [cytosol]. t_Spermidine, no gene assigned.
- Sucrose [boundary] <=> Sucrose [cytosol]. t_Sucrose, no gene assigned.
- Taurine [boundary] <=> Taurine [cytosol]. t_Taurine, no gene assigned.
- Thiamin [boundary] <=> Thiamin [cytosol]. t_Thiamin, no gene assigned.
- Thyminose [boundary] <=> Thyminose [cytosol]. t_Thyminose, no gene assigned.
- TRHL [boundary] <=> TRHL [cytosol]. t_TRHL, no gene assigned.
- Uracil [boundary] <=> Uracil [cytosol]. t_Uracil, no gene assigned.
- Uridine [boundary] <=> Uridine [cytosol]. t_Uridine, no gene assigned.
- Mn2+ [boundary] <=> Mn2+ [cytosol]. t_Mn2+, no gene assigned.
- Fumarate [boundary] <=> Fumarate [cytosol]. t_Fumarate, no gene assigned.
- Oxidized glutathione [boundary] <=> Oxidized glutathione [cytosol]. t_Oxidized glutathione, no gene assigned.
- Adenine [boundary] <=> Adenine [cytosol]. t_Adenine, no gene assigned.
- Nicotinamide [boundary] <=> Nicotinamide [cytosol]. t_Nicotinamide, no gene assigned.
- 4-Hydroxybenzoate [boundary] <=> 4-Hydroxybenzoate [cytosol]. t_4-Hydroxybenzoate, no gene assigned.
- Co2+ [boundary] <=> Co2+ [cytosol]. t_Co2+, no gene assigned.
- D-Arabinose [boundary] <=> D-Arabinose [cytosol]. t_D-Arabinose, no gene assigned.
- D-Glutamate [boundary] <=> D-Glutamate [cytosol]. t_D-Glutamate, no gene assigned.
- Chorismate [boundary] <=> Chorismate [cytosol]. t_Chorismate, no gene assigned.
- Folate [boundary] <=> Folate [cytosol]. t_Folate, no gene assigned.
- N-Acetyl-D-mannosamine [boundary] <=> N-Acetyl-D-mannosamine [cytosol]. t_N-Acetyl-D-mannosamine, no gene assigned.
- Siroheme [boundary] <=> Siroheme [cytosol]. t_Siroheme, no gene assigned.
- Selenate [boundary] <=> Selenate [cytosol]. t_Selenate, no gene assigned.
- Menaquinone 7 [boundary] <=> Menaquinone 7 [cytosol]. t_Menaquinone 7, no gene assigned.
- NADH [cytosol] + 5 H+ [cytosol] + Menaquinone 7 [cytosol] => NAD [cytosol] + mql7 [cytosol] + 4 H+ [extracellularC]. NADH dehydrogenase (menaquinone-7 & 4 protons) (EC 1.6.5.3), no gene assigned.
- NADH [cytosol] + 3 H+ [cytosol] + Menaquinone 7 [cytosol] => NAD [cytosol] + mql7 [cytosol] + 2 H+ [extracellularC]. NADH dehydrogenase (Menaquinone 7 & 2 protons), no gene assigned.
- 2-Demethylmenaquinone 8 [boundary] <=> 2-Demethylmenaquinone 8 [cytosol]. t_2-Demethylmenaquinone 8, no gene assigned.
- NADH [cytosol] + 2-Demethylmenaquinone 8 [cytosol] + H+ [extracellularC] => NAD [cytosol] + 2-Demethylmenaquinol 8 [cytosol]. NADH dehydrogenase (demethylmenaquinone-8 & 3 protons) (periplasm) (EC 1.6.5.3), no gene assigned.
- NADH [cytosol] + 3.8 H+ [cytosol] + 2-Demethylmenaquinone 8 [cytosol] => NAD [cytosol] + 2-Demethylmenaquinol 8 [cytosol] + 2.8 H+ [extracellularC]. NADH dehydrogenase (demethylmenaquinone-8 & 2.8 protons) (EC 1.6.5.3), no gene assigned.
- Menaquinone 8 [boundary] <=> Menaquinone 8 [cytosol]. t_Menaquinone 8, no gene assigned.
- NADH [cytosol] + 4 H+ [cytosol] + Menaquinone 8 [cytosol] => NAD [cytosol] + Menaquinol 8 [cytosol] + 3 H+ [extracellularC]. NADH dehydrogenase (menaquinone-8 & 3 protons) (periplasm) (EC 1.6.5.3), no gene assigned.
- NADH [cytosol] + 3 H+ [cytosol] + Menaquinone 8 [cytosol] => NAD [cytosol] + Menaquinol 8 [cytosol] + 2 H+ [extracellularC]. NADH dehydrogenase (menaquinone-8 & 2 protons) (EC 1.6.5.3), no gene assigned.
- Ubiquinone-8 [boundary] <=> Ubiquinone-8 [cytosol]. t_Ubiquinone-8, no gene assigned.
- 2-Oxobutyrate [boundary] <=> 2-Oxobutyrate [cytosol]. t_2-Oxobutyrate, no gene assigned.
- 3MOP [boundary] <=> 3MOP [cytosol]. t_3MOP, no gene assigned.
- ABEE [boundary] <=> ABEE [cytosol]. t_ABEE, no gene assigned.
- Neu5Ac [boundary] <=> Neu5Ac [cytosol]. t_Neu5Ac, no gene assigned.
- Glycerol-3-phosphate [boundary] <=> Glycerol-3-phosphate [cytosol]. t_Glycerol-3-phosphate, no gene assigned.
- H+ [boundary] <=> H+ [cytosol]. t_H+, no gene assigned.
- indol [boundary] <=> indol [cytosol]. t_indol, no gene assigned.
- Nicotinamide ribonucleotide [boundary] <=> Nicotinamide ribonucleotide [cytosol]. t_Nicotinamide ribonucleotide, no gene assigned.
- PAN [boundary] <=> PAN [cytosol]. t_PAN, no gene assigned.
- Pyridoxal phosphate [boundary] <=> Pyridoxal phosphate [cytosol]. t_Pyridoxal phosphate, no gene assigned.
- Zn2+ [boundary] <=> Zn2+ [cytosol]. t_Zn2+, no gene assigned.
- 1,2-Diacyl-sn-glycerol dioctadecanoyl [boundary] <=> 1,2-Diacyl-sn-glycerol dioctadecanoyl [cytosol]. t_1,2-Diacyl-sn-glycerol dioctadecanoyl, no gene assigned.
- meso-2,6-Diaminopimelate [boundary] <=> meso-2,6-Diaminopimelate [cytosol]. t_meso-2,6-Diaminopimelate, no gene assigned.
- L-Serine [boundary] <=> L-Serine [cytosol]. t_L-Serine, no gene assigned.
- D-Fructose [boundary] <=> D-Fructose [cytosol]. t_D-Fructose, no gene assigned.
- D-Mannose [boundary] <=> D-Mannose [cytosol]. t_D-Mannose, no gene assigned.
- Cholesterol [boundary] <=> Cholesterol [cytosol]. t_Cholesterol, no gene assigned.
- L-Rhamnose [boundary] <=> L-Rhamnose [cytosol]. t_L-Rhamnose, no gene assigned.
- beta D-Galactose [boundary] <=> beta D-Galactose [cytosol]. t_beta D-Galactose, no gene assigned.
- L-Fucose [boundary] <=> L-Fucose [cytosol]. t_L-Fucose, no gene assigned.
- Arabinan [boundary] <=> Arabinan [cytosol]. t_Arabinan, no gene assigned.
- Starch [boundary] <=> Starch [cytosol]. t_Starch, no gene assigned.
- octanoate [boundary] <=> octanoate [cytosol]. t_octanoate, no gene assigned.
- Melibiose [boundary] <=> Melibiose [cytosol]. t_Melibiose, no gene assigned.
- Amylose [boundary] <=> Amylose [cytosol]. t_Amylose, no gene assigned.
- Melitose [boundary] <=> Melitose [cytosol]. t_Raffinose_Melitose, no gene assigned.
- Isovaleric acid [boundary] <=> Isovaleric acid [cytosol]. t_Isovaleric_acid, no gene assigned.
- H2O2 [boundary] <=> H2O2 [cytosol]. t_H2O2, no gene assigned.
- NADH [cytosol] + 4 H+ [cytosol] + Ubiquinone-8 [cytosol] => NAD [cytosol] + Ubiquinol-8 [cytosol] + 3 H+ [extracellularC]. NADH dehydrogenase (ubiquinone-8 & 3 protons) (periplasm) (EC 1.6.5.3), no gene assigned.
- QH2 [cytosol] => Q [cytosol] + 2 H+ [extracellularC]. NADH:ubiquinone oxidoreductase (EC 1.6.5.3, 1.6.99.3), no gene assigned.
- NADH [cytosol] + 5 H+ [cytosol] + Ubiquinone-8 [cytosol] => NAD [cytosol] + Ubiquinol-8 [cytosol] + 4 H+ [extracellularC]. NADH dehydrogenase (ubiquinone-8 & 4 protons) (EC 1.6.5.3), no gene assigned.
- NADH [cytosol] + 5 H+ [cytosol] + methylmenaquinone 7 [cytosol] => NAD [cytosol] + methymenaquinol 7 [cytosol] + 4 H+ [extracellularC]. NADH dehydrogenase (methylmenaquinone-7 & 4 protons) (EC 1.6.5.3), no gene assigned.
- NADH [cytosol] + 4.5 H+ [cytosol] + Ubiquinone-8 [cytosol] => NAD [cytosol] + Ubiquinol-8 [cytosol] + 3.5 H+ [extracellularC]. NADH dehydrogenase (ubiquinone-8 & 3.5 protons) (EC 1.6.5.3), no gene assigned.
- Sulfite [boundary] <=> Sulfite [cytosol]. t_Sulfite, no gene assigned.
- N2 [boundary] <=> N2 [cytosol]. t_Nitrogen, no gene assigned.